allOutput (diCenzo-GC/S_meliloti_pSymA_swapping): Glyoxylate and dicarboxylate metabolism
Organism: an organism or community that the file does not name
19 reactions and 42 genes.
The model file names no subsystems; reactions are grouped by the subsystem or pathway that their identifiers have in BiGG, VMH, KEGG or MetaCyc, so a group may be only a fragment of its pathway.

1. hydrogen-peroxide:hydrogen-peroxide oxidoreductase (rxn00006_c0), EC 1.11.1.21, 1.11.1.6
   2 H2O2 → 2 H2O + O2  (cytosol)
   Genes: (Annotated_BL225C.CDS.13366 or Annotated_BL225C.CDS.10912 or smc00819) or ((smc00819))

2. 4-Hydroxy-2-oxoglutarate glyoxylate-lyase (rxn00328_c0), EC 4.1.3.16, 4.1.3.42
   4-Hydroxy-2-oxoglutarate ⇌ Glyoxalate + Pyruvate  (cytosol)
   Genes: (smc02043 or smc03153) or ((smc02043 or smc03153))

3. Glyoxylate carboxy-lyase (dimerizing) (rxn00010_c0), EC 4.1.1.47
   H+ + 2 Glyoxalate → CO2 + Tartronate semialdehyde  (cytosol)
   Genes: Annotated_BL225C.CDS.13546

4. Hydroxypyruvate ketol-isomerase (rxn01015_c0), EC 5.3.1.22
   Hydroxypyruvate ⇌ Tartronate semialdehyde  (cytosol)
   Genes: Annotated_BL225C.CDS.13558 or Annotated_BL225C.CDS.13547

5. Glycerate NAD oxidoreductase (rxn01280_c0), EC 1.1.1.60
   NAD + Glycerate ⇌ NADH + H+ + Tartronate semialdehyde  (cytosol)
   Genes: (smc00133 or smc00274 or Annotated_BL225C.CDS.13559 or Annotated_BL225C.CDS.13548) or ((smc00133 or smc00274))

6. Glycerate NADP oxidoreductase (rxn01281_c0), EC 1.1.1.60
   NADP + Glycerate ⇌ NADPH + H+ + Tartronate semialdehyde  (cytosol)
   Genes: (smc00133 or smc00274 or Annotated_BL225C.CDS.13559 or Annotated_BL225C.CDS.13548) or ((smc00133 or smc00274))

7. Glycolate:NADP+ oxidoreductase (rxn00324_c0), EC 1.1.1.26, 1.1.1.79
   NADP + Glycolate ⇌ NADPH + H+ + Glyoxalate  (cytosol)
   Genes: (smc02849 and (smc00340 or smc02849 or smc01943 or Annotated_BL225C.CDS.12864)) or ((smc02849 and (smc00340 or smc02849 or smc01943)))

8. Isocitrate glyoxylate-lyase (rxn00336_c0), EC 4.1.3.1
   Isocitrate ⇌ Glyoxalate + Succinate  (cytosol)
   Genes: smc00768 or (smc00768)

9. Glycolate:NAD+ oxidoreductase (rxn00512_c0), EC 1.1.1.26, 1.1.1.29, 1.1.99.14
   NAD + Glycolate ⇌ NADH + H+ + Glyoxalate  (cytosol)
   Genes: (smc02849 and (smc00340 or smc02849 or smc01943 or Annotated_BL225C.CDS.12864)) or ((smc02849 and (smc00340 or smc02849 or smc01943)))

10. 10-Formyltetrahydrofolate amidohydrolase (rxn00691_c0), EC 3.5.1.10
   H2O + 10-Formyltetrahydrofolate → Tetrahydrofolate + H+ + Formate  (cytosol)
   Genes: (smc03205 or smc04154) or ((smc03205 or smc04154) or (Annotated_BL225C.CDS.11399))

11. Formate:NAD+ oxidoreductase (rxn00371), EC 1.17.1.9, 1.2.1.2
   NAD + Formate → NADH + CO2  (cytosol)
   Genes: ((smc02524 and smc02525 and smc04444 and smc03085 and smc03086) or (Annotated_BL225C.CDS.10927 and Annotated_BL225C.CDS.10928 and Annotated_BL225C.CDS.10929 and Annotated_BL225C.CDS.10930)) or (((smc02524 and smc02525 and smc04444 and smc03085 and smc03086)) or ((Annotated_BL225C.CDS.10926) or (Annotated_BL225C.CDS.7063)))

12. Formate:NAD+ oxidoreductase (rxn00371_c0), EC 1.17.1.9, 1.2.1.2
   NAD + Formate → NADH + CO2  (cytosol)
   Genes: ((smc00609 or Annotated_BL225C.CDS.10929 or Annotated_BL225C.CDS.11203 or smc03085) or (((smc02524 and smc02525 and smc04444 and smc03085 and smc03086)) or ((Annotated_BL225C.CDS.10926) or (Annotated_BL225C.CDS.7063)))) or (((smc02524 and smc02525 and smc04444 and smc03085 and smc03086)) or ((Annotated_BL225C.CDS.10926) or (Annotated_BL225C.CDS.7063)))

13. glycolaldehyde:NAD+ oxidoreductase (rxn00979_c0), EC 1.2.1.21
   NAD + H2O + Glycolaldehyde → NADH + 2 H+ + Glycolate  (cytosol)
   Genes: unknown gene

14. (S)-2-Hydroxy-acid:oxygen 2-oxidoreductase (rxn00333_c0), EC 1.1.3.15
   O2 + Glycolate → H2O2 + Glyoxalate  (cytosol)
   Genes: (smc00832 and smc00833 and smc00926) or ((smc00832 and smc00833 and smc00926))

15. 2-Phosphoglycolate phosphohydrolase (rxn00980_c0), EC 3.1.3.18
   H2O + 2-Phosphoglycolate → H+ + Phosphate + Glycolate  (cytosol)
   Genes: (smc00079 or smc00151) or ((smc00079 or smc00151))

16. 3 Hydroxybutanoyl CoA NADP oxidoreductase (rxn01453_c0), EC 1.1.1.36
   NADP + (R)-3-Hydroxybutanoyl-CoA ⇌ NADPH + H+ + Acetoacetyl-CoA  (cytosol)
   Genes: smc03878 or (smc03878)

17. meso-Tartaric acid:NAD+ oxidoreductase (rxn01847_c0), EC 1.1.1.93
   NAD + meso-Tartrate ⇌ NADH + H+ + Oxaloglycolate  (cytosol)
   Genes: Annotated_BL225C.CDS.10619 and Annotated_BL225C.CDS.10619

18. tartrate dehydrogenase (rxn04143_c0), EC 1.1.1.93
   NAD + Tartrate ⇌ NADH + H+ + Oxaloglycolate  (cytosol)
   Genes: Annotated_BL225C.CDS.10619 and Annotated_BL225C.CDS.10619

19. (3R)-3-Hydroxybutanoyl-CoA hydro-lyase (rxn02168_c0), EC 4.2.1.55
   (R)-3-Hydroxybutanoyl-CoA ⇌ H2O + Crotonyl-CoA  (cytosol)
   Genes: (Annotated_BL225C.CDS.11785 or smc04398) or ((smc04398))

Genes: Annotated_BL225C.CDS.13366, Annotated_BL225C.CDS.10912, smc00819, Annotated_BL225C.CDS.13546, smc02849, smc00340, smc01943, Annotated_BL225C.CDS.12864, smc02043, smc03153, smc00832, smc00833, smc00926, smc00768, smc02524, smc02525, smc04444, smc03085, smc03086, Annotated_BL225C.CDS.10927, Annotated_BL225C.CDS.10928, Annotated_BL225C.CDS.10929, Annotated_BL225C.CDS.10930, Annotated_BL225C.CDS.10926, Annotated_BL225C.CDS.7063, smc00609, Annotated_BL225C.CDS.11203, smc03205, smc04154, Annotated_BL225C.CDS.11399, smc00079, smc00151, Annotated_BL225C.CDS.13558, Annotated_BL225C.CDS.13547, smc00133, smc00274, Annotated_BL225C.CDS.13559, Annotated_BL225C.CDS.13548, smc03878, Annotated_BL225C.CDS.10619, Annotated_BL225C.CDS.11785, smc04398